Transport, periplasmatic in Escherichia coli 2729250 (part 2 of 6)
Subsystem of AGORA2 Escherichia coli 2729250, a genome-scale metabolic model of Escherichia coli 2729250, version 2.01. It holds 1157 reactions.

- Adenosylcobalamin [periplasm] + ATP [cytosol] + H2O [cytosol] => Adenosylcobalamin [cytosol] + ADP [cytosol] + H+ [cytosol] + phosphate [cytosol]. Adenosylcobalamin transport via ABC system, periplasmatic, no gene assigned.
- Adenosylcobalamin [cytosol] => Adenosylcobalamin [periplasm]. Release of B12 by SIMPle Diffusion, periplasmatic, no gene assigned.
- 2-Oxoglutarate [extracellular space] <=> 2-Oxoglutarate [periplasm]. 2-Oxoglutarate diffusion extracellular to periplasm, no gene assigned.
- 2-Oxoglutarate [periplasm] + H+ [periplasm] <=> 2-Oxoglutarate [cytosol] + H+ [cytosol]. 2-oxoglutarate reversible transport via symport, periplasmatic, no gene assigned.
- L-alanyl-L-aspartate [extracellular space] <=> L-alanyl-L-aspartate [periplasm]. L-alanyl-L-aspartate diffusion extracellular to periplasm, no gene assigned.
- L-alanyl-L-aspartate [periplasm] + ATP [cytosol] + H2O [cytosol] => ADP [cytosol] + L-alanyl-L-aspartate [cytosol] + H+ [cytosol] + phosphate [cytosol]. L-alanyl-L-aspartate transport via ABC system, periplasmatic, no gene assigned.
- L-alanyl-L-glutamine [extracellular space] <=> L-alanyl-L-glutamine [periplasm]. L-alanyl-L-glutamine diffusion extracellular to periplasm, no gene assigned.
- L-alanyl-L-glutamine [periplasm] + ATP [cytosol] + H2O [cytosol] => ADP [cytosol] + L-alanyl-L-glutamine [cytosol] + H+ [cytosol] + phosphate [cytosol]. L-alanyl-L-glutamine transport via ABC system, periplasmatic, no gene assigned.
- L-alanyl-L-glutamate [extracellular space] <=> L-alanyl-L-glutamate [periplasm]. L-alanyl-L-glutamate diffusion extracellular to periplasm, no gene assigned.
- L-alanyl-L-glutamate [periplasm] + ATP [cytosol] + H2O [cytosol] => ADP [cytosol] + L-alanyl-L-glutamate [cytosol] + H+ [cytosol] + phosphate [cytosol]. L-alanyl-L-glutamate transport via ABC system, periplasmatic, no gene assigned.
- L-alanylglycine [extracellular space] <=> L-alanylglycine [periplasm]. L-alanylglycine diffusion extracellular to periplasm, no gene assigned.
- L-alanylglycine [periplasm] + ATP [cytosol] + H2O [cytosol] => ADP [cytosol] + L-alanylglycine [cytosol] + H+ [cytosol] + phosphate [cytosol]. L-alanylglycine transport via ABC system, periplasmatic, no gene assigned.
- L-alanyl-L-histidine [extracellular space] <=> L-alanyl-L-histidine [periplasm]. L-alanyl-L-histidine diffusion extracellular to periplasm, no gene assigned.
- L-alanyl-L-histidine [periplasm] + ATP [cytosol] + H2O [cytosol] => ADP [cytosol] + L-alanyl-L-histidine [cytosol] + H+ [cytosol] + phosphate [cytosol]. L-alanyl-L-histidine transport via ABC system, periplasmatic, no gene assigned.
- L-alanyl-L-leucine [extracellular space] <=> L-alanyl-L-leucine [periplasm]. L-alanyl-L-leucine diffusion extracellular to periplasm, no gene assigned.
- L-alanyl-L-leucine [periplasm] + ATP [cytosol] + H2O [cytosol] => ADP [cytosol] + L-alanyl-L-leucine [cytosol] + H+ [cytosol] + phosphate [cytosol]. L-alanyl-L-leucine transport via ABC system, periplasmatic, no gene assigned.
- L-alanyl-L-threonine [extracellular space] <=> L-alanyl-L-threonine [periplasm]. L-alanyl-L-threonine diffusion extracellular to periplasm, no gene assigned.
- L-alanyl-L-threonine [periplasm] + ATP [cytosol] + H2O [cytosol] => ADP [cytosol] + L-alanyl-L-threonine [cytosol] + H+ [cytosol] + phosphate [cytosol]. L-alanyl-L-threonine transport via ABC system, periplasmatic, no gene assigned.
- D-alanine [extracellular space] <=> D-alanine [periplasm]. D-alanine diffusion extracellular to periplasm, no gene assigned.
- D-alanine [periplasm] + H+ [periplasm] <=> D-alanine [cytosol] + H+ [cytosol]. D-Alanine Transport via Proton Symport, periplasmatic, no gene assigned.
- L-alanine [extracellular space] <=> L-alanine [periplasm]. L-alanine diffusion extracellular to periplasm, no gene assigned.
- L-alanine [periplasm] <=> L-alanine [cytosol]. Transport of Alanine via Pat4, periplasmatic, no gene assigned.
- L-alanine [periplasm] + H+ [periplasm] => L-alanine [cytosol] + H+ [cytosol]. L-alanine transport in via proton symport, periplasmatic, no gene assigned.
- Allantoin [extracellular space] <=> Allantoin [periplasm]. Allantoin diffusion extracellular to periplasm, no gene assigned.
- Allantoin [periplasm] + H+ [periplasm] <=> Allantoin [cytosol] + H+ [cytosol]. Allatoin transport in via proton symport, periplasmatic, no gene assigned.
- 4-Hydroxyalprazolam Glucuronide [extracellular space] <=> 4-Hydroxyalprazolam Glucuronide [periplasm]. 4-Hydroxyalprazolam Glucuronide diffusion extracellular to periplasm, no gene assigned.
- 4-Hydroxyalprazolam Glucuronide [periplasm] + H+ [periplasm] => 4-Hydroxyalprazolam Glucuronide [cytosol] + H+ [cytosol]. Glucuronate transport in via proton symport 4-Hydroxyalprazolam Glucuronide, periplasmatic, no gene assigned.
- 4-Hydroxyalprazolam [cytosol] => 4-Hydroxyalprazolam [periplasm]. beta-glucuronidase reaction product export 4-Hydroxyalprazolam, periplasmatic, no gene assigned.
- 4-Hydroxyalprazolam [extracellular space] <=> 4-Hydroxyalprazolam [periplasm]. 4-Hydroxyalprazolam diffusion extracellular to periplasm, no gene assigned.
- Alpha-Hydroxyalprazolam Glucuronide [extracellular space] <=> Alpha-Hydroxyalprazolam Glucuronide [periplasm]. Alpha-Hydroxyalprazolam Glucuronide diffusion extracellular to periplasm, no gene assigned.
- Alpha-Hydroxyalprazolam Glucuronide [periplasm] + H+ [periplasm] => Alpha-Hydroxyalprazolam Glucuronide [cytosol] + H+ [cytosol]. Glucuronate transport in via proton symport Alpha-Hydroxyalprazolam Glucuronide, periplasmatic, no gene assigned.
- Alpha-Hydroxyalprazolam [cytosol] => Alpha-Hydroxyalprazolam [periplasm]. beta-glucuronidase reaction product export Alpha-Hydroxyalprazolam, periplasmatic, no gene assigned.
- Alpha-Hydroxyalprazolam [extracellular space] <=> Alpha-Hydroxyalprazolam [periplasm]. Alpha-Hydroxyalprazolam diffusion extracellular to periplasm, no gene assigned.
- Desmethylalfentanil Glucuronide (AM14 Glucuronide) [extracellular space] <=> Desmethylalfentanil Glucuronide (AM14 Glucuronide) [periplasm]. Desmethylalfentanil Glucuronide (AM14 Glucuronide) diffusion extracellular to periplasm, no gene assigned.
- Desmethylalfentanil Glucuronide (AM14 Glucuronide) [periplasm] + H+ [periplasm] => Desmethylalfentanil Glucuronide (AM14 Glucuronide) [cytosol] + H+ [cytosol]. Glucuronate transport in via proton symport Desmethylalfentanil Glucuronide (AM14 Glucuronide), periplasmatic, no gene assigned.
- Desmethylalfentanil (AM14) [cytosol] => Desmethylalfentanil (AM14) [periplasm]. beta-glucuronidase reaction product export Desmethylalfentanil (AM14), periplasmatic, no gene assigned.
- Desmethylalfentanil (AM14) [extracellular space] <=> Desmethylalfentanil (AM14) [periplasm]. Desmethylalfentanil (AM14) diffusion extracellular to periplasm, no gene assigned.
- AM1c (cyclosporine) [cytosol] => AM1c (cyclosporine) [periplasm]. beta-glucuronidase reaction product export AM1c (cyclosporine), periplasmatic, no gene assigned.
- AM1c (cyclosporine) [extracellular space] <=> AM1c (cyclosporine) [periplasm]. AM1c (cyclosporine) diffusion extracellular to periplasm, no gene assigned.
- AM1c-glucuronide (cyclosporine) [extracellular space] <=> AM1c-glucuronide (cyclosporine) [periplasm]. AM1c-glucuronide (cyclosporine) diffusion extracellular to periplasm, no gene assigned.
- AM1c-glucuronide (cyclosporine) [periplasm] + H+ [periplasm] => AM1c-glucuronide (cyclosporine) [cytosol] + H+ [cytosol]. Glucuronate transport in via proton symport AM1c-glucuronide (cyclosporine), periplasmatic, no gene assigned.
- N-(4-Hydroxyphenyl)Propanamide Glucuronide (AM5 Glucuronide) [extracellular space] <=> N-(4-Hydroxyphenyl)Propanamide Glucuronide (AM5 Glucuronide) [periplasm]. N-(4-Hydroxyphenyl)Propanamide Glucuronide (AM5 Glucuronide) diffusion extracellular to periplasm, no gene assigned.
- N-(4-Hydroxyphenyl)Propanamide Glucuronide (AM5 Glucuronide) [periplasm] + H+ [periplasm] => N-(4-Hydroxyphenyl)Propanamide Glucuronide (AM5 Glucuronide) [cytosol] + H+ [cytosol]. Glucuronate transport in via proton symport N-(4-Hydroxyphenyl)Propanamide Glucuronide (AM5 Glucuronide), periplasmatic, no gene assigned.
- N-(4-Hydroxyphenyl)Propanamide (AM5) [cytosol] => N-(4-Hydroxyphenyl)Propanamide (AM5) [periplasm]. beta-glucuronidase reaction product export N-(4-Hydroxyphenyl)Propanamide (AM5), periplasmatic, no gene assigned.
- N-(4-Hydroxyphenyl)Propanamide (AM5) [extracellular space] <=> N-(4-Hydroxyphenyl)Propanamide (AM5) [periplasm]. N-(4-Hydroxyphenyl)Propanamide (AM5) diffusion extracellular to periplasm, no gene assigned.
- Desmethylnoralfentanil Glucuronide (AM6 Glucuronide) [extracellular space] <=> Desmethylnoralfentanil Glucuronide (AM6 Glucuronide) [periplasm]. Desmethylnoralfentanil Glucuronide (AM6 Glucuronide) diffusion extracellular to periplasm, no gene assigned.
- Desmethylnoralfentanil Glucuronide (AM6 Glucuronide) [periplasm] + H+ [periplasm] => Desmethylnoralfentanil Glucuronide (AM6 Glucuronide) [cytosol] + H+ [cytosol]. Glucuronate transport in via proton symport Desmethylnoralfentanil Glucuronide (AM6 Glucuronide), periplasmatic, no gene assigned.
- Desmethylnoralfentanil (AM6) [cytosol] => Desmethylnoralfentanil (AM6) [periplasm]. beta-glucuronidase reaction product export Desmethylnoralfentanil (AM6), periplasmatic, no gene assigned.
- Desmethylnoralfentanil (AM6) [extracellular space] <=> Desmethylnoralfentanil (AM6) [periplasm]. Desmethylnoralfentanil (AM6) diffusion extracellular to periplasm, no gene assigned.
- Carboxylamiodarone Glucuronide (M19) [extracellular space] <=> Carboxylamiodarone Glucuronide (M19) [periplasm]. Carboxylamiodarone Glucuronide (M19) diffusion extracellular to periplasm, no gene assigned.
- Carboxylamiodarone Glucuronide (M19) [periplasm] + H+ [periplasm] => Carboxylamiodarone Glucuronide (M19) [cytosol] + H+ [cytosol]. Glucuronate transport in via proton symport Carboxylamiodarone Glucuronide (M19), periplasmatic, no gene assigned.
- Carboxylamiodarone (M12) [cytosol] => Carboxylamiodarone (M12) [periplasm]. beta-glucuronidase reaction product export Carboxylamiodarone (M12), periplasmatic, no gene assigned.
- Carboxylamiodarone (M12) [extracellular space] <=> Carboxylamiodarone (M12) [periplasm]. Carboxylamiodarone (M12) diffusion extracellular to periplasm, no gene assigned.
- Amiodarone Glucuronide (M16) [extracellular space] <=> Amiodarone Glucuronide (M16) [periplasm]. Amiodarone Glucuronide (M16) diffusion extracellular to periplasm, no gene assigned.
- Amiodarone Glucuronide (M16) [periplasm] + H+ [periplasm] => Amiodarone Glucuronide (M16) [cytosol] + H+ [cytosol]. Glucuronate transport in via proton symport Amiodarone Glucuronide (M16), periplasmatic, no gene assigned.
- Amiodarone [cytosol] => Amiodarone [periplasm]. beta-glucuronidase reaction product export Amiodarone, periplasmatic, no gene assigned.
- Amiodarone [extracellular space] <=> Amiodarone [periplasm]. Amiodarone diffusion extracellular to periplasm, no gene assigned.
- Amantadine M6 Glucuronide [extracellular space] <=> Amantadine M6 Glucuronide [periplasm]. Amantadine M6 Glucuronide diffusion extracellular to periplasm, no gene assigned.
- Amantadine M6 Glucuronide [periplasm] + H+ [periplasm] => Amantadine M6 Glucuronide [cytosol] + H+ [cytosol]. Glucuronate transport in via proton symport Amantadine M6 Glucuronide, periplasmatic, no gene assigned.
- Oxidation Product Of M3 M6 [cytosol] => Oxidation Product Of M3 M6 [periplasm]. beta-glucuronidase reaction product export Oxidation Product Of M3 M6, periplasmatic, no gene assigned.
- Oxidation Product Of M3 M6 [extracellular space] <=> Oxidation Product Of M3 M6 [periplasm]. Oxidation Product Of M3 M6 diffusion extracellular to periplasm, no gene assigned.
- 4-Aminobenzoylglycine Glucuronide [extracellular space] <=> 4-Aminobenzoylglycine Glucuronide [periplasm]. 4-Aminobenzoylglycine Glucuronide diffusion extracellular to periplasm, no gene assigned.
- 4-Aminobenzoylglycine Glucuronide [periplasm] + H+ [periplasm] => 4-Aminobenzoylglycine Glucuronide [cytosol] + H+ [cytosol]. Glucuronate transport in via proton symport 4-Aminobenzoylglycine Glucuronide, periplasmatic, no gene assigned.
- 4-Aminobenzoylglycine [cytosol] => 4-Aminobenzoylglycine [periplasm]. beta-glucuronidase reaction product export 4-Aminobenzoylglycine, periplasmatic, no gene assigned.
- 4-Aminobenzoylglycine [extracellular space] <=> 4-Aminobenzoylglycine [periplasm]. 4-Aminobenzoylglycine diffusion extracellular to periplasm, no gene assigned.
- 7-Amino Nitrozepam [extracellular space] <=> 7-Amino Nitrozepam [periplasm]. 7-Amino Nitrozepam diffusion extracellular to periplasm, no gene assigned.
- L-arabinose [extracellular space] <=> L-arabinose [periplasm]. L-arabinose diffusion extracellular to periplasm, no gene assigned.
- L-arabinose [periplasm] + ATP [cytosol] + H2O [cytosol] => ADP [cytosol] + L-arabinose [cytosol] + H+ [cytosol] + phosphate [cytosol]. L-arabinose transport via ABC system, periplasmatic (EC 3.6.3.17), no gene assigned.
- L-arabinose [periplasm] + H+ [periplasm] <=> L-arabinose [cytosol] + H+ [cytosol]. L-arabinose transport via proton symport, periplasmatic, no gene assigned.
- Arbutin [extracellular space] <=> Arbutin [periplasm]. Arbutin diffusion extracellular to periplasm, no gene assigned.
- Arbutin [periplasm] + Phosphoenolpyruvate [cytosol] => Arbutin 6-phosphate [cytosol] + Pyruvate [cytosol]. arbutin transport via PEP:Pyr PTS, periplasmatic, no gene assigned.
- L-arginine [extracellular space] <=> L-arginine [periplasm]. L-arginine diffusion extracellular to periplasm, no gene assigned.
- L-arginine [periplasm] + Ornithine [cytosol] <=> L-arginine [cytosol] + Ornithine [periplasm]. Y+Lat2 Utilized Transport, periplasmatic, no gene assigned.
- ATP [cytosol] + H2O [cytosol] + Ornithine [periplasm] => ADP [cytosol] + H+ [cytosol] + Ornithine [cytosol] + phosphate [cytosol]. ornithine transport via ABC system, periplasmatic (EC 3.6.3.21), no gene assigned.
- Ornithine [cytosol] + Putrescine [periplasm] <=> Ornithine [periplasm] + Putrescine [cytosol]. putrescine/ornithine antiporter, periplasmatic, no gene assigned.
- Ornithine [extracellular space] <=> Ornithine [periplasm]. Ornithine diffusion extracellular to periplasm, no gene assigned.
- Putrescine [cytosol] => Putrescine [periplasm]. putrescine excretion (cytosol to extracellular), periplasmatic, no gene assigned.
- ATP [cytosol] + H2O [cytosol] + Putrescine [periplasm] => ADP [cytosol] + H+ [cytosol] + phosphate [cytosol] + Putrescine [cytosol]. Putrescine-ABC transport, periplasmatic (EC 3.6.3.31), no gene assigned.
- H+ [periplasm] + Putrescine [periplasm] => H+ [cytosol] + Putrescine [cytosol]. putrescine transport in via proton symport, periplasmatic, no gene assigned.
- Putrescine [extracellular space] <=> Putrescine [periplasm]. Putrescine diffusion extracellular to periplasm, no gene assigned.
- L-asparagine [extracellular space] <=> L-asparagine [periplasm]. L-asparagine diffusion extracellular to periplasm, no gene assigned.
- L-asparagine [periplasm] + H+ [periplasm] <=> L-asparagine [cytosol] + H+ [cytosol]. L-asparagine reversible transport via proton symport, periplasmatic, no gene assigned.
- arsenite [extracellular space] <=> arsenite [periplasm]. arsenite diffusion extracellular to periplasm, no gene assigned.
- arsenite [periplasm] <=> arsenite [cytosol]. arsenite transport via diffusion, periplasmatic, no gene assigned.
- arsenate [extracellular space] <=> arsenate [periplasm]. arsenate diffusion extracellular to periplasm, no gene assigned.
- arsenate [periplasm] <=> arsenate [cytosol]. Arsenate transport via permease, periplasmatic, no gene assigned.
- L-aspartate [extracellular space] <=> L-aspartate [periplasm]. L-aspartate diffusion extracellular to periplasm, no gene assigned.
- L-aspartate [periplasm] + ATP [cytosol] + H2O [cytosol] => ADP [cytosol] + L-aspartate [cytosol] + H+ [cytosol] + phosphate [cytosol]. L-aspartate transport via ABC system, periplasmatic (EC 3.6.3.21), no gene assigned.
- L-aspartate [periplasm] + 2 H+ [periplasm] => L-aspartate [cytosol] + 2 H+ [cytosol]. Aspartate transport via proton symport (2 H) irreversible, periplasmatic, no gene assigned.
- L-aspartate [periplasm] + 3 H+ [periplasm] => L-aspartate [cytosol] + 3 H+ [cytosol]. L-asparate transport via proton symport (3 H), periplasmatic, no gene assigned.
- atorvastatin-acid [cytosol] => atorvastatin-acid [periplasm]. beta-glucuronidase reaction product export atorvastatin-acid, periplasmatic, no gene assigned.
- atorvastatin-acid [extracellular space] <=> atorvastatin-acid [periplasm]. atorvastatin-acid diffusion extracellular to periplasm, no gene assigned.
- atorvastatin-acyl-glucuronide / G2 [extracellular space] <=> atorvastatin-acyl-glucuronide / G2 [periplasm]. atorvastatin-acyl-glucuronide / G2 diffusion extracellular to periplasm, no gene assigned.
- atorvastatin-acyl-glucuronide / G2 [periplasm] + H+ [periplasm] => atorvastatin-acyl-glucuronide / G2 [cytosol] + H+ [cytosol]. Glucuronate transport in via proton symport atorvastatin-acyl-glucuronide / G2, periplasmatic, no gene assigned.
- atorvastatin-ether-glucuronide -G1 [extracellular space] <=> atorvastatin-ether-glucuronide -G1 [periplasm]. atorvastatin-ether-glucuronide -G1 diffusion extracellular to periplasm, no gene assigned.
- atorvastatin-ether-glucuronide -G1 [periplasm] + H+ [periplasm] => atorvastatin-ether-glucuronide -G1 [cytosol] + H+ [cytosol]. Glucuronate transport in via proton symport atorvastatin-ether-glucuronide -G1, periplasmatic, no gene assigned.
- atorvastatin-lactone-ether-glucuronide / G3 [extracellular space] <=> atorvastatin-lactone-ether-glucuronide / G3 [periplasm]. atorvastatin-lactone-ether-glucuronide / G3 diffusion extracellular to periplasm, no gene assigned.
- atorvastatin-lactone-ether-glucuronide / G3 [periplasm] + H+ [periplasm] => atorvastatin-lactone-ether-glucuronide / G3 [cytosol] + H+ [cytosol]. Glucuronate transport in via proton symport atorvastatin-lactone-ether-glucuronide / G3, periplasmatic, no gene assigned.
- atorvastatin-lactone [cytosol] => atorvastatin-lactone [periplasm]. beta-glucuronidase reaction product export atorvastatin-lactone, periplasmatic, no gene assigned.
- atorvastatin-lactone [extracellular space] <=> atorvastatin-lactone [periplasm]. atorvastatin-lactone diffusion extracellular to periplasm, no gene assigned.
- Bis-(P-Hydroxy-Phenyl)-Pyridyl-2-Methane Glucuronide [extracellular space] <=> Bis-(P-Hydroxy-Phenyl)-Pyridyl-2-Methane Glucuronide [periplasm]. Bis-(P-Hydroxy-Phenyl)-Pyridyl-2-Methane Glucuronide diffusion extracellular to periplasm, no gene assigned.
- Bis-(P-Hydroxy-Phenyl)-Pyridyl-2-Methane Glucuronide [periplasm] + H+ [periplasm] => Bis-(P-Hydroxy-Phenyl)-Pyridyl-2-Methane Glucuronide [cytosol] + H+ [cytosol]. Glucuronate transport in via proton symport Bis-(P-Hydroxy-Phenyl)-Pyridyl-2-Methane Glucuronide, periplasmatic, no gene assigned.
- (Bis-(P-Hydroxyphenyl)-Pyridyl-2-Methane [cytosol] => (Bis-(P-Hydroxyphenyl)-Pyridyl-2-Methane [periplasm]. beta-glucuronidase reaction product export (Bis-(P-Hydroxyphenyl)-Pyridyl-2-Methane, periplasmatic, no gene assigned.
- (Bis-(P-Hydroxyphenyl)-Pyridyl-2-Methane [extracellular space] <=> (Bis-(P-Hydroxyphenyl)-Pyridyl-2-Methane [periplasm]. (Bis-(P-Hydroxyphenyl)-Pyridyl-2-Methane diffusion extracellular to periplasm, no gene assigned.
- BILR 355 [cytosol] => BILR 355 [periplasm]. beta-glucuronidase reaction product export BILR 355, periplasmatic, no gene assigned.
- BILR 355 [extracellular space] <=> BILR 355 [periplasm]. BILR 355 diffusion extracellular to periplasm, no gene assigned.
- BILR M10 [extracellular space] <=> BILR M10 [periplasm]. BILR M10 diffusion extracellular to periplasm, no gene assigned.
- BILR M10 [periplasm] + H+ [periplasm] => BILR M10 [cytosol] + H+ [cytosol]. Glucuronate transport in via proton symport BILR M10, periplasmatic, no gene assigned.
- BILR M12 [extracellular space] <=> BILR M12 [periplasm]. BILR M12 diffusion extracellular to periplasm, no gene assigned.
- BILR M12 [periplasm] + H+ [periplasm] => BILR M12 [cytosol] + H+ [cytosol]. Glucuronate transport in via proton symport BILR M12, periplasmatic, no gene assigned.
- BILR M14 [cytosol] => BILR M14 [periplasm]. beta-glucuronidase reaction product export BILR M14, periplasmatic, no gene assigned.
- BILR M14 [extracellular space] <=> BILR M14 [periplasm]. BILR M14 diffusion extracellular to periplasm, no gene assigned.
- BILR M15 [extracellular space] <=> BILR M15 [periplasm]. BILR M15 diffusion extracellular to periplasm, no gene assigned.
- BILR M15 [periplasm] + H+ [periplasm] => BILR M15 [cytosol] + H+ [cytosol]. Glucuronate transport in via proton symport BILR M15, periplasmatic, no gene assigned.
- BILR M16 [extracellular space] <=> BILR M16 [periplasm]. BILR M16 diffusion extracellular to periplasm, no gene assigned.
- BILR M16 [periplasm] + H+ [periplasm] => BILR M16 [cytosol] + H+ [cytosol]. Glucuronate transport in via proton symport BILR M16, periplasmatic, no gene assigned.
- BILR M7 [cytosol] => BILR M7 [periplasm]. beta-glucuronidase reaction product export BILR M7, periplasmatic, no gene assigned.
- BILR M7 [extracellular space] <=> BILR M7 [periplasm]. BILR M7 diffusion extracellular to periplasm, no gene assigned.
- Bosentan Glucuronide [extracellular space] <=> Bosentan Glucuronide [periplasm]. Bosentan Glucuronide diffusion extracellular to periplasm, no gene assigned.
- Bosentan Glucuronide [periplasm] + H+ [periplasm] => Bosentan Glucuronide [cytosol] + H+ [cytosol]. Glucuronate transport in via proton symport Bosentan Glucuronide, periplasmatic, no gene assigned.
- Bosentan [cytosol] => Bosentan [periplasm]. beta-glucuronidase reaction product export Bosentan, periplasmatic, no gene assigned.
- Bosentan [extracellular space] <=> Bosentan [periplasm]. Bosentan diffusion extracellular to periplasm, no gene assigned.
- Biotin [extracellular space] <=> Biotin [periplasm]. Biotin diffusion extracellular to periplasm, no gene assigned.
- Biotin [periplasm] <=> Biotin [cytosol]. Biotin uptake via permease (reversible), periplasmatic, no gene assigned.
- butanesulfonate [extracellular space] <=> butanesulfonate [periplasm]. butanesulfonate diffusion extracellular to periplasm, no gene assigned.
- ATP [cytosol] + butanesulfonate [periplasm] + H2O [cytosol] => ADP [cytosol] + butanesulfonate [cytosol] + H+ [cytosol] + phosphate [cytosol]. butanesulfonate transport via ABC system, periplasmatic, no gene assigned.
- Benzoic Acid Glucuronide [extracellular space] <=> Benzoic Acid Glucuronide [periplasm]. Benzoic Acid Glucuronide diffusion extracellular to periplasm, no gene assigned.
- Benzoic Acid Glucuronide [periplasm] + H+ [periplasm] => Benzoic Acid Glucuronide [cytosol] + H+ [cytosol]. Glucuronate transport in via proton symport Benzoic Acid Glucuronide, periplasmatic, no gene assigned.
- benzoate [cytosol] => benzoate [periplasm]. beta-glucuronidase reaction product export Benzoate, periplasmatic, no gene assigned.
- benzoate [extracellular space] <=> benzoate [periplasm]. benzoate diffusion extracellular to periplasm, no gene assigned.
- chenodeoxycholate [extracellular space] <=> chenodeoxycholate [periplasm]. chenodeoxycholate diffusion extracellular to periplasm, no gene assigned.
- chenodeoxycholate [periplasm] + H+ [periplasm] <=> chenodeoxycholate [cytosol] + H+ [cytosol]. Bile acid transport, chenodeoxycholate, periplasmatic, no gene assigned.
- calcium(2+) [extracellular space] <=> calcium(2+) [periplasm]. calcium(2+) diffusion extracellular to periplasm (EC 3.6.3.8), no gene assigned.
- calcium(2+) [periplasm] + H+ [cytosol] => calcium(2+) [cytosol] + H+ [periplasm]. Calcium transport via proton antiport, irreversible, periplasmatic, no gene assigned.
- S-carboxy ibuprofen glucuronide [extracellular space] <=> S-carboxy ibuprofen glucuronide [periplasm]. S-carboxy ibuprofen glucuronide diffusion extracellular to periplasm, no gene assigned.
- S-carboxy ibuprofen glucuronide [periplasm] + H+ [periplasm] => S-carboxy ibuprofen glucuronide [cytosol] + H+ [cytosol]. Glucuronate transport in via proton symport (in),S-carboxy ibuprofen glucuronide, periplasmatic, no gene assigned.
- S-carboxy ibuprofen [cytosol] => S-carboxy ibuprofen [periplasm]. beta-glucuronidase reaction product export,S-carboxy ibuprofen, periplasmatic, no gene assigned.
- S-carboxy ibuprofen [extracellular space] <=> S-carboxy ibuprofen [periplasm]. S-carboxy ibuprofen diffusion extracellular to periplasm, no gene assigned.
- Cob(I)alamin [extracellular space] <=> Cob(I)alamin [periplasm]. Cob(I)alamin diffusion extracellular to periplasm, no gene assigned.
- ATP [cytosol] + Cob(I)alamin [periplasm] + H2O [cytosol] => ADP [cytosol] + Cob(I)alamin [cytosol] + H+ [cytosol] + phosphate [cytosol]. Cob(1)alamin transport via ABC system, periplasmatic (EC 3.6.3.33), no gene assigned.
- Cob(I)alamin [cytosol] => Cob(I)alamin [periplasm]. Cobalamin secretion, periplasmatic, no gene assigned.
- Cob(II)alamin [extracellular space] <=> Cob(II)alamin [periplasm]. Cob(II)alamin diffusion extracellular to periplasm, no gene assigned.
- ATP [cytosol] + Cob(II)alamin [periplasm] + H2O [cytosol] => ADP [cytosol] + Cob(II)alamin [cytosol] + H+ [cytosol] + phosphate [cytosol]. Cob(II)alamin transport via ABC system, periplasmatic, no gene assigned.
- Carbamazepine Glucuronide [extracellular space] <=> Carbamazepine Glucuronide [periplasm]. Carbamazepine Glucuronide diffusion extracellular to periplasm, no gene assigned.
- Carbamazepine Glucuronide [periplasm] + H+ [periplasm] => Carbamazepine Glucuronide [cytosol] + H+ [cytosol]. Glucuronate transport in via proton symport Carbamazepine Glucuronide, periplasmatic, no gene assigned.
- Carbamazepine [cytosol] => Carbamazepine [periplasm]. beta-glucuronidase reaction product export Carbamazepine, periplasmatic, no gene assigned.
- Carbamazepine [extracellular space] <=> Carbamazepine [periplasm]. Carbamazepine diffusion extracellular to periplasm, no gene assigned.
- ATP [cytosol] + Cadmium [cytosol] + H2O [cytosol] => ADP [cytosol] + Cadmium [periplasm] + H+ [cytosol] + phosphate [cytosol]. cadmium transport out via ABC system, periplasmatic, no gene assigned.
- Cadmium [extracellular space] <=> Cadmium [periplasm]. Cadmium diffusion extracellular to periplasm, no gene assigned.
- CD6168 Glucuronide [extracellular space] <=> CD6168 Glucuronide [periplasm]. CD6168 Glucuronide diffusion extracellular to periplasm, no gene assigned.
- CD6168 Glucuronide [periplasm] + H+ [periplasm] => CD6168 Glucuronide [cytosol] + H+ [cytosol]. Glucuronate transport in via proton symport CD6168 Glucuronide, periplasmatic, no gene assigned.
- CD6168 [cytosol] => CD6168 [periplasm]. beta-glucuronidase reaction product export CD6168, periplasmatic, no gene assigned.
- CD6168 [extracellular space] <=> CD6168 [periplasm]. CD6168 diffusion extracellular to periplasm, no gene assigned.
- cellobiose [extracellular space] <=> cellobiose [periplasm]. cellobiose diffusion extracellular to periplasm, no gene assigned.
- cellobiose [periplasm] + Phosphoenolpyruvate [cytosol] => 6-Phospho-beta-D-glucosyl-(1,4)-D-glucose [cytosol] + Pyruvate [cytosol]. cellobiose transport via PEPPyr PTS, periplasmatic, no gene assigned.
- L-cysteinylglycine [extracellular space] <=> L-cysteinylglycine [periplasm]. L-cysteinylglycine diffusion extracellular to periplasm, no gene assigned.
- ATP [cytosol] + L-cysteinylglycine [periplasm] + H2O [cytosol] => ADP [cytosol] + L-cysteinylglycine [cytosol] + H+ [cytosol] + phosphate [cytosol]. L-cysteinylglycine transport via ABC system, periplasmatic, no gene assigned.
- Chloramphenicol 3-Glucuronide [extracellular space] <=> Chloramphenicol 3-Glucuronide [periplasm]. Chloramphenicol 3-Glucuronide diffusion extracellular to periplasm, no gene assigned.
- Chloramphenicol 3-Glucuronide [periplasm] + H+ [periplasm] => Chloramphenicol 3-Glucuronide [cytosol] + H+ [cytosol]. Glucuronate transport in via proton symport Chloramphenicol 3-Glucuronide, periplasmatic, no gene assigned.
- Chloramphenicol [cytosol] => Chloramphenicol [periplasm]. beta-glucuronidase reaction product export Chloramphenicol, periplasmatic, no gene assigned.
- Chloramphenicol [extracellular space] <=> Chloramphenicol [periplasm]. Chloramphenicol diffusion extracellular to periplasm, no gene assigned.
- Cholate [extracellular space] <=> Cholate [periplasm]. Cholate diffusion extracellular to periplasm, no gene assigned.
- Cholate [periplasm] + H+ [periplasm] <=> Cholate [cytosol] + H+ [cytosol]. Bile acid transport, cholate, periplasmatic, no gene assigned.
- Choline [extracellular space] <=> Choline [periplasm]. Choline diffusion extracellular to periplasm, no gene assigned.
- Choline [periplasm] + H+ [periplasm] <=> Choline [cytosol] + H+ [cytosol]. choline transport via proton symport, reversible, periplasmatic, no gene assigned.
- Citrate [extracellular space] <=> Citrate [periplasm]. Citrate diffusion extracellular to periplasm, no gene assigned.
- Citrate [periplasm] + Succinate [cytosol] <=> Citrate [cytosol] + Succinate [periplasm]. Citrate transport via succinate antiport, periplasmatic, no gene assigned.
- 2 H+ [periplasm] + Succinate [periplasm] => 2 H+ [cytosol] + Succinate [cytosol]. succinate transport via proton symport (2 H), periplasmatic, no gene assigned.
- Succinate [cytosol] <=> Succinate [periplasm]. Succinate transport via diffusion, periplasmatic, no gene assigned.
- 3 H+ [periplasm] + Succinate [periplasm] => 3 H+ [cytosol] + Succinate [cytosol]. Succintate transport via proton symport (3 H), periplasmatic, no gene assigned.
- Succinate [extracellular space] <=> Succinate [periplasm]. Succinate diffusion extracellular to periplasm, no gene assigned.
- Carboxycelecoxib Glucuronide [extracellular space] <=> Carboxycelecoxib Glucuronide [periplasm]. Carboxycelecoxib Glucuronide diffusion extracellular to periplasm, no gene assigned.
- Carboxycelecoxib Glucuronide [periplasm] + H+ [periplasm] => Carboxycelecoxib Glucuronide [cytosol] + H+ [cytosol]. Glucuronate transport in via proton symport Carboxycelecoxib Glucuronide, periplasmatic, no gene assigned.
- Carboxycelecoxib [cytosol] => Carboxycelecoxib [periplasm]. beta-glucuronidase reaction product export Carboxycelecoxib, periplasmatic, no gene assigned.
- Carboxycelecoxib [extracellular space] <=> Carboxycelecoxib [periplasm]. Carboxycelecoxib diffusion extracellular to periplasm, no gene assigned.
- Celecoxib Glucuronide [extracellular space] <=> Celecoxib Glucuronide [periplasm]. Celecoxib Glucuronide diffusion extracellular to periplasm, no gene assigned.
- Celecoxib Glucuronide [periplasm] + H+ [periplasm] => Celecoxib Glucuronide [cytosol] + H+ [cytosol]. Glucuronate transport in via proton symport Celecoxib Glucuronide, periplasmatic, no gene assigned.
- Celecoxib [cytosol] => Celecoxib [periplasm]. beta-glucuronidase reaction product export Celecoxib, periplasmatic, no gene assigned.
- Celecoxib [extracellular space] <=> Celecoxib [periplasm]. Celecoxib diffusion extracellular to periplasm, no gene assigned.
- Clopidogrel Carboxylic Acid [cytosol] => Clopidogrel Carboxylic Acid [periplasm]. beta-glucuronidase reaction product export Clopidogrel Carboxylic Acid, periplasmatic, no gene assigned.
- Clopidogrel Carboxylic Acid [extracellular space] <=> Clopidogrel Carboxylic Acid [periplasm]. Clopidogrel Carboxylic Acid diffusion extracellular to periplasm, no gene assigned.
- Clopidogrel Acyl-Beta-D-Glucuronide [extracellular space] <=> Clopidogrel Acyl-Beta-D-Glucuronide [periplasm]. Clopidogrel Acyl-Beta-D-Glucuronide diffusion extracellular to periplasm, no gene assigned.
- Clopidogrel Acyl-Beta-D-Glucuronide [periplasm] + H+ [periplasm] => Clopidogrel Acyl-Beta-D-Glucuronide [cytosol] + H+ [cytosol]. Glucuronate transport in via proton symport Clopidogrel Acyl-Beta-D-Glucuronide, periplasmatic, no gene assigned.
- Chloride [extracellular space] <=> Chloride [periplasm]. Chloride diffusion extracellular to periplasm, no gene assigned.
- Chloride [periplasm] <=> Chloride [cytosol]. Major Facilitator(MFS) TCDB:2.A.1.14.6, periplasmatic, no gene assigned.
- CO2 [extracellular space] <=> CO2 [periplasm]. carbon dioxide diffusion extracellular to periplasm, no gene assigned.
- CO2 [periplasm] <=> CO2 [cytosol]. CO2 Transporter via Diffusion, periplasmatic, no gene assigned.
- Co2+ [extracellular space] <=> Co2+ [periplasm]. Co2+ diffusion extracellular to periplasm, no gene assigned.
- Co2+ [cytosol] <=> Co2+ [periplasm]. cobalt transport in/out via permease (no H+), periplasmatic, no gene assigned.
- L-Carnitine [extracellular space] <=> L-Carnitine [periplasm]. L-Carnitine diffusion extracellular to periplasm, no gene assigned.
- L-Carnitine [periplasm] + gamma-butyrobetaine [cytosol] <=> L-Carnitine [cytosol] + gamma-butyrobetaine [periplasm]. Carnitine/butyrobetaine antiporter, periplasmatic, no gene assigned.
- gamma-butyrobetaine [extracellular space] <=> gamma-butyrobetaine [periplasm]. gamma-butyrobetaine diffusion extracellular to periplasm, no gene assigned.
- cerivastatin-M1 [cytosol] => cerivastatin-M1 [periplasm]. beta-glucuronidase reaction product export cerivastatin-M1, periplasmatic, no gene assigned.
- cerivastatin-M1 [extracellular space] <=> cerivastatin-M1 [periplasm]. cerivastatin-M1 diffusion extracellular to periplasm, no gene assigned.
- cerivastatin-M23 [cytosol] => cerivastatin-M23 [periplasm]. beta-glucuronidase reaction product export cerivastatin-M23, periplasmatic, no gene assigned.
- cerivastatin-M23 [extracellular space] <=> cerivastatin-M23 [periplasm]. cerivastatin-M23 diffusion extracellular to periplasm, no gene assigned.
- cytosine [extracellular space] <=> cytosine [periplasm]. cytosine diffusion extracellular to periplasm, no gene assigned.
- cytosine [periplasm] + H+ [periplasm] => cytosine [cytosol] + H+ [cytosol]. cytosine transport in via proton symport, periplasmatic, no gene assigned.
- crotonobetaine [extracellular space] <=> crotonobetaine [periplasm]. crotonobetaine diffusion extracellular to periplasm, no gene assigned.